One subsystem of iPAE1146 (gregmedlock/psy_recon), a genome-scale metabolic model of Pseudomonas aeruginosa PAO1: 3 reactions and 6 genes.

- UDP-glucose ⇌ UDP-galactose in the cytoplasm. UDPglucose 4-epimerase (EC 5.1.3.2), encoded by wbpM or galE or wbpK or PA4068.
- UDP-glucose + D-Galactose 1-phosphate ⇌ UDP-galactose + Glucose-1-phosphate in the cytoplasm. UDPglucose--hexose-1-phosphate uridylyltransferase (EC 2.7.7.12), encoded by galU.
- ATP + D-Tagatose 6-phosphate ⇌ ADP + D-Tagatose 1,6-biphosphate in the cytoplasm. Phosphofructokinase (EC 2.7.1.11, 2.7.1.144, 2.7.1.145, 2.7.1.56), encoded by fruK.

Subsystem: Galactose metabolism